# Cardiolipin Biosynthesis CL(18:0/20:5(5Z,8Z,11Z,14Z,17Z)/20:5(5Z,8Z,11Z,14Z,17Z)/18:0) (SMP0213262)

Organism: Homo sapiens
Category: Metabolite Pathway / Metabolic

## Summary
Cardiolipin (CL) is an important component of the inner mitochondrial membrane where it constitutes about 20% of the total lipid composition. It is essential for the optimal function of numerous enzymes that are involved in mitochondrial energy metabolism (Wikipedia). Cardiolipin biosynthesis occurs mainly in the mitochondria, but there also exists an alternative synthesis route for CDP-diacylglycerol that takes place in the endoplasmic reticulum. This second route may supplement this pathway. All membrane-localized enzymes are coloured dark green in the image. First, dihydroxyacetone phosphate (or glycerone phosphate) from glycolysis is used by the cytosolic enzyme glycerol-3-phosphate dehydrogenase [NAD(+)] to synthesize sn-glycerol 3-phosphate. Second, the mitochondrial outer membrane enzyme glycerol-3-phosphate acyltransferase esterifies an acyl-group to the sn-1 position of sn-glycerol 3-phosphate to form 1-acyl-sn-glycerol 3-phosphate (lysophosphatidic acid or LPA). Third, the enzyme 1-acyl-sn-glycerol-3-phosphate acyltransferase converts LPA into phosphatidic acid (PA or 1,2-diacyl-sn-glycerol 3-phosphate) by esterifying an acyl-group to the sn-2 position of the glycerol backbone. PA is then transferred to the inner mitochondrial membrane to continue cardiolipin synthesis. Fourth, magnesium-dependent phosphatidate cytidylyltransferase catalyzes the conversion of PA into CDP-diacylglycerol. Fifth, CDP-diacylglycerol--glycerol-3-phosphate 3-phosphatidyltransferase synthesizes phosphatidylglycerophosphate (PGP). Sixth, phosphatidylglycerophosphatase and protein-tyrosine phosphatase dephosphorylates PGP to form phosphatidylglycerol (PG). Last, cardiolipin synthase catalyzes the synthesis of cardiolipin by transferring a phosphatidyl group from a second CDP-diacylglycerol to PG. It requires a divalent metal cation cofactor.

## Proteins
Glycerol-3-phosphate dehydrogenase [NAD(+)], cytoplasmic (GPD1, P21695); 1-Acyl-sn-glycerol-3-phosphate acyltransferase epsilon (AGPAT5, Q9NUQ2); Phosphatidate cytidylyltransferase 2 (CDS2, O95674); CDP-diacylglycerol--glycerol-3-phosphate 3-phosphatidyltransferase, mitochondrial (PGS1, Q32NB8); Phosphatidylglycerophosphatase and protein-tyrosine phosphatase 1 (PTPMT1, Q8WUK0); Cardiolipin synthase (CRLS1, Q9UJA2); Glycerol-3-phosphate acyltransferase

## Genes in the diagram
GPAM

## Metabolites
CDP-DG(18:0/20:5(5Z,8Z,11Z,14Z,17Z)); Coenzyme A; Cytidine monophosphate; Cytidine triphosphate; Dihydroxyacetone phosphate; Eicosapentaenoyl-CoA; Glycerol 3-phosphate; Heptadecanoyl-CoA; Hydrogen Ion; LysoPA(18:0/0:0); NAD; NADH; PA(18:0/20:5(5Z,8Z,11Z,14Z,17Z)); PG(16:0/16:0); PGP(18:0/20:5(5Z,8Z,11Z,14Z,17Z)); Phosphate; Pyrophosphate; Water

## Reactions among these elements
1. Dihydroxyacetone phosphate + NADH => Glycerol 3-phosphate + NAD; enzyme: Glycerol-3-phosphate dehydrogenase [NAD(+)], cytoplasmic (GPD1)
2. CDP-DG(18:0/20:5(5Z,8Z,11Z,14Z,17Z)) + Glycerol 3-phosphate => PGP(18:0/20:5(5Z,8Z,11Z,14Z,17Z)) + Cytidine monophosphate; enzyme: CDP-diacylglycerol--glycerol-3-phosphate 3-phosphatidyltransferase, mitochondrial
3. LysoPA(18:0/0:0) + Eicosapentaenoyl-CoA => Coenzyme A + PA(18:0/20:5(5Z,8Z,11Z,14Z,17Z)); enzyme: 1-Acyl-sn-glycerol-3-phosphate acyltransferase epsilon

## References
PMID 16678169, PMID 21173190, PMID 22409430, PMID 16460752, PMID 24549054, PMID 7772607, PMID 14702039, PMID 17974005